One subsystem of SGB_008 (petemeng/metagenomics-best-practices), a genome-scale metabolic model of an organism or community that the file does not name: 3 reactions and 2 genes.

1. Isopentenyl-diphosphate delta3-delta2-isomerase, EC 5.3.3.2
   Isopentenyldiphosphate ⇌ DMAPP  (cytosol)
   Genes: SGB_008__k141_31999_1

2. acetyl-CoA:acetoacetyl-CoA C-acetyltransferase (thioester-hydrolysing, carboxymethyl-forming), EC 2.3.3.10
   H2O + Acetyl-CoA + Acetoacetyl-CoA → H+ + CoA + HMG-CoA  (cytosol)
   Genes: SGB_008__k141_4498_3

3. Isopentenyl phosphate isomerase, EC 5.3.3.2
   Isopentenyl phosphate ⇌ DMAP  (cytosol)
   Genes: SGB_008__k141_31999_1

Genes: SGB_008__k141_31999_1, SGB_008__k141_4498_3

Subsystem: mevalonate pathway III (archaea)